P1_A7 (Mvgnu/glyclact): Pentose phosphate pathway
Organism: an organism or community that the file does not name
12 reactions and 16 genes.
The model file names no subsystems; reactions are grouped by the subsystem or pathway that their identifiers have in BiGG, VMH, KEGG or MetaCyc, so a group may be only a fragment of its pathway.

1. Glucose 6-phosphate dehydrogenase (G6PDH2r), EC 1.1.1.363, 1.1.1.49
   D-Glucose 6-phosphate + NADP+ ⇌ 6-phospho-D-glucono-1,5-lactone + H+ + NADPH  (cytosol)
   Genes: KGOJKEHJ_00371

2. 6-phosphogluconolactonase (PGL), EC 3.1.1.31
   6-phospho-D-glucono-1,5-lactone + H2O → 6-Phospho-D-gluconate + H+  (cytosol)
   Genes: KGOJKEHJ_01562 or KGOJKEHJ_02622

3. 6-phosphogluconate dehydratase (EDD), EC 4.2.1.12
   6-Phospho-D-gluconate → 2-Dehydro-3-deoxy-D-gluconate 6-phosphate + H2O  (cytosol)
   Genes: KGOJKEHJ_04689

4. 2-dehydro-3-deoxy-phosphogluconate aldolase (EDA), EC 4.1.2.14, 4.1.2.55
   2-Dehydro-3-deoxy-D-gluconate 6-phosphate → Glyceraldehyde 3-phosphate + Pyruvate  (cytosol)
   Genes: KGOJKEHJ_00369

5. Transaldolase (TALA), EC 2.2.1.2
   Glyceraldehyde 3-phosphate + Sedoheptulose 7-phosphate ⇌ D-Erythrose 4-phosphate + D-Fructose 6-phosphate  (cytosol)
   Genes: KGOJKEHJ_03925 or KGOJKEHJ_04695

6. Sedoheptulose 1,7-bisphosphate D-glyceraldehyde-3-phosphate-lyase (FBA3), EC 4.1.2.13
   Sedoheptulose 1,7-bisphosphate ⇌ Dihydroxyacetone phosphate + D-Erythrose 4-phosphate  (cytosol)
   Genes: KGOJKEHJ_02168 or KGOJKEHJ_03978 or KGOJKEHJ_04376

7. Transketolase (TKT2), EC 2.2.1.1
   D-Erythrose 4-phosphate + D-Xylulose 5-phosphate ⇌ D-Fructose 6-phosphate + Glyceraldehyde 3-phosphate  (cytosol)
   Genes: KGOJKEHJ_02645

8. Transketolase (TKT1), EC 2.2.1.1
   Alpha-D-Ribose 5-phosphate + D-Xylulose 5-phosphate ⇌ Glyceraldehyde 3-phosphate + Sedoheptulose 7-phosphate  (cytosol)
   Genes: KGOJKEHJ_02645

9. Phosphofructokinase (s7p) (PFK_3), EC 2.7.1.11
   ATP + Sedoheptulose 7-phosphate → ADP + H+ + Sedoheptulose 1,7-bisphosphate  (cytosol)
   Genes: KGOJKEHJ_04379 or KGOJKEHJ_04560

10. Phosphogluconate dehydrogenase (GND), EC 1.1.1.351, 1.1.1.44
   6-Phospho-D-gluconate + NADP+ → CO2 + NADPH + D-Ribulose 5-phosphate  (cytosol)
   Genes: KGOJKEHJ_00884

11. Ribulose 5-phosphate 3-epimerase (RPE), EC 5.1.3.1
   D-Ribulose 5-phosphate ⇌ D-Xylulose 5-phosphate  (cytosol)
   Genes: KGOJKEHJ_04311

12. Ribose-5-phosphate isomerase (RPI), EC 5.3.1.6
   Alpha-D-Ribose 5-phosphate ⇌ D-Ribulose 5-phosphate  (cytosol)
   Genes: KGOJKEHJ_03998

Genes: KGOJKEHJ_00369, KGOJKEHJ_04689, KGOJKEHJ_02168, KGOJKEHJ_03978, KGOJKEHJ_04376, KGOJKEHJ_00371, KGOJKEHJ_00884, KGOJKEHJ_04379, KGOJKEHJ_04560, KGOJKEHJ_01562, KGOJKEHJ_02622, KGOJKEHJ_04311, KGOJKEHJ_03998, KGOJKEHJ_03925, KGOJKEHJ_04695, KGOJKEHJ_02645